Biosynthesis of type II polyketide products in Streptomyces scabies (strain 87.22)
Subsystem of Path2Models BMID000000140210, a genome-scale metabolic model of Streptomyces scabies (strain 87.22). It holds 6 reactions and 4 genes.
The model assigns no subsystems; reactions are grouped by the KEGG pathway of their KEGG reaction, so a group may be only a fragment of its pathway. Arrows are two-way because the pipeline did not curate directions.

reaction | equation | compartment | EC | gene rule | PMID
FMNH2:NAD+ oxidoreductase | 2 H(+) + NADH(2-) + flavin mononucleotide <=> FMNH2 + NAD(+) | intracellular | 1.5.1.-, 1.5.1.29, 1.5.1.39, 1.5.1.41, 1.5.1.42 | SCAB_38821 or SCAB_85181 | -
R09305 | H2O + Octaketide bicyclic intermediate <=> 7,9,12-Octaketide intermediate 3 | intracellular | 4.-.-.- | SCAB_72851 | -
R09342 | H2O + prejadomycin <=> UWM6 | intracellular | - | MetaCyc_GJ76_8423_MONOMER | -
R06696 | H2O + Dihydrokalafungin <=> dioxygen + 5-Deoxodihydrokalafungin | intracellular | - | - | -
R09308 | H2O + (S)-DNPA <=> 2-((1R,3S),-1',9'-dihydroxy-1'-methyl-10'-oxo-3',4',5',10'-tetrahydro-1H-benzo[g]isochromen-3'-yl)acetate | intracellular | 4.2.1.- | - | -
R09307 | (S)-4-(3'-acetyl-5'-hydroxy-4'-oxo-1',4'-dihydronapthalen-2'-yl)-3-hydroxybutanoate <=> 2-((1R,3S),-1',9'-dihydroxy-1'-methyl-10'-oxo-3',4',5',10'-tetrahydro-1H-benzo[g]isochromen-3'-yl)acetate | intracellular | - | - | -

Genes: SCAB_38821, SCAB_85181, SCAB_72851, MetaCyc_GJ76_8423_MONOMER